One subsystem of allOutput (diCenzo-GC/S_meliloti_pSymA_swapping), a genome-scale metabolic model of an organism or community that the file does not name: 9 reactions and 6 genes.
The model file names no subsystems; reactions are grouped by the subsystem or pathway that their identifiers have in BiGG, VMH, KEGG or MetaCyc, so a group may be only a fragment of its pathway.

1. 3-Carboxy-3-hydroxy-4-methylpentanoate 3-methyl-2-oxobutanoate-lyase, EC 2.3.3.13, 4.1.3.12
   H2O + Acetyl-CoA + 3-Methyl-2-oxobutanoate => CoA + H+ + 2-Isopropylmalate  (cytosol)
   Genes: Annotated_BL225C.CDS.9339

2. 2-Isopropylmalate hydro-lyase, EC 4.2.1.33
   2-Isopropylmalate <=> H2O + 2-Isopropylmaleate  (cytosol)
   Genes: Annotated_BL225C.CDS.10082 or Annotated_BL225C.CDS.10111

3. 3-Isopropylmalate hydro-lyase, EC 4.2.1.33
   3-Isopropylmalate <=> H2O + 2-Isopropylmaleate  (cytosol)
   Genes: Annotated_BL225C.CDS.10111 and Annotated_BL225C.CDS.10082

4. 3-Isopropylmalate:NAD+ oxidoreductase, EC 1.1.1.85
   NAD + 3-Isopropylmalate <=> NADH + H+ + 2-isopropyl-3-oxosuccinate  (cytosol)
   Genes: Annotated_BL225C.CDS.10212

5. 2-Oxo-4-methyl-3-carboxypentanoate decarboxylation
   H+ + 2-isopropyl-3-oxosuccinate => CO2 + 4MOP  (cytosol)
   Genes: unknown gene (can also be spontaneous)

6. 2 3 Dihydroxy 3 methylbutanoate NADP oxidoreductase, EC 1.1.1.86
   NADP + 2,3-Dihydroxy-isovalerate <=> NADPH + H+ + 2-Oxo-3-hydroxyisovalerate  (cytosol)
   Genes: Annotated_BL225C.CDS.9019

7. 2 3 Dihydroxy 3 methylpentanoate NADP oxidoreductase, EC 1.1.1.86
   NADP + 2,3-Dihydroxy-3-methylvalerate <=> NADPH + H+ + (R)-3-Hydroxy-3-methyl-2-oxopentanoate  (cytosol)
   Genes: Annotated_BL225C.CDS.9019

8. (S)-2-Aceto-2-hydroxybutanoate:NADP+ oxidoreductase (isomerizing), EC 1.1.1.86, 5.4.99.3
   2-Aceto-2-hydroxybutanoate <=> (R)-3-Hydroxy-3-methyl-2-oxopentanoate  (cytosol)
   Genes: Annotated_BL225C.CDS.9019

9. 2 3 Dihydroxy 3 methylpentanoate hydro lyase, EC 4.2.1.9
   2,3-Dihydroxy-3-methylvalerate => H2O + 3MOP  (cytosol)
   Genes: Annotated_BL225C.CDS.9790

Genes: Annotated_BL225C.CDS.9339, Annotated_BL225C.CDS.10082, Annotated_BL225C.CDS.10111, Annotated_BL225C.CDS.10212, Annotated_BL225C.CDS.9019, Annotated_BL225C.CDS.9790

Subsystem: Valine, leucine and isoleucine biosynthesis